Phenylalanine metabolism in Staphylococcus epidermidis UC7032
Subsystem of AGORA2 Staphylococcus epidermidis UC7032, a genome-scale metabolic model of Staphylococcus epidermidis UC7032, version 2.01. It holds 12 reactions and 14 genes.

reaction | equation | compartment | EC | gene rule | PMID
3-deoxy-D-arabino-heptulosonate 7-phosphate synthetase | D-Erythrose 4-phosphate + H2O + Phosphoenolpyruvate -> 2-Dehydro-3-deoxy-D-arabino-heptonate 7-phosphate + phosphate | cytosol | 4.1.2.15 | unknown genes and L086_RS05165 | -
3-dehydroquinate synthase | 2-Dehydro-3-deoxy-D-arabino-heptonate 7-phosphate -> 3-Dehydroquinate + phosphate | cytosol | 4.2.3.4 | L086_RS10470 or WP_038812368.1 | -
3-dehydroquinate dehydratase, irreversible | 3-Dehydroquinate -> 3-Dehydroshikimate + H2O | cytosol | 4.2.1.10 | L086_RS02095 | -
shikimate dehydrogenase | 3-Dehydroshikimate + H+ + NADPH <-> NADP+ + Shikimate | cytosol | 1.1.1.25 | L086_RS01365 or WP_002457758.1 | -
shikimate kinase | ATP + Shikimate -> ADP + H+ + Shikimate 5-phosphate | cytosol | 2.7.1.71 | 1327991.3.2152_1.peg | -
3-phosphoshikimate 1-carboxyvinyltransferase | Phosphoenolpyruvate + Shikimate 5-phosphate <-> 5-O-(1-Carboxyvinyl)-3-phosphoshikimate + phosphate | cytosol | 2.5.1.19 | 1327991.3.148.peg | -
chorismate synthase | 5-O-(1-Carboxyvinyl)-3-phosphoshikimate -> chorismate + phosphate | cytosol | 4.2.3.5 | 1327991.3.146_9.peg | -
chorismate mutase | chorismate -> Prephenate | cytosol | 5.4.99.5 | 1327991.3.1268_10.peg | -
L-arogenate:2-oxoglutarate aminotransferase | L-Arogenate + Oxaloacetate <-> L-aspartate + Prephenate | cytosol | 2.6.1.57 | 1327991.3.276_21.peg or 1327991.3.517_17.peg | -
prephenate dehydratase | H+ + Prephenate -> CO2 + H2O + keto-phenylpyruvate | cytosol | 4.2.1.51 | 1327991.3.296_13.peg | -
D-Phenylalanine:2-oxoglutarate aminotransferase | 2-Oxoglutarate + D-Phenylalanine <-> D-Glutamate + keto-phenylpyruvate | cytosol | - | WP_002457845.1 | -
Phenylalanine Transaminase | 2-Oxoglutarate + L-phenylalanine <-> L-glutamate + keto-phenylpyruvate | cytosol | 2.6.1.1, 2.6.1.42, 2.6.1.5, 2.6.1.57, 2.6.1.58, 2.6.1.9 | 1327991.3.276_21.peg or 1327991.3.517_17.peg | -